Genome-scale model of Yarrowia lipolytica W29 (yhong075-sketch/iyali26_gem): Riboflavin metabolism
Organism: Yarrowia lipolytica
11 reactions and 15 genes.

1. 3,4-dihydroxy-2-butanone-4-phosphate synthase, EC 4.1.99.12
   D-ribulose 5-phosphate → formate + 2-hydroxy-3-oxobutyl phosphate  (cytoplasm)
   Genes: YALI1_B12042g
   KEGG R07281; MetaNetX MNXR190886

2. riboflavin synthase, EC 2.5.1.78
   2-hydroxy-3-oxobutyl phosphate + 5-amino-6-(D-ribitylamino)uracil → 2 H2O + phosphate + 6,7-dimethyl-8-(1-D-ribityl)lumazine  (cytoplasm)
   Genes: YALI1_A12284g
   MetaNetX MNXR179128

3. riboflavin synthase, EC 2.5.1.9
   2 6,7-dimethyl-8-(1-D-ribityl)lumazine → riboflavin + 5-amino-6-(D-ribitylamino)uracil  (cytoplasm)
   Genes: YALI1_C01520g
   MetaNetX MNXR179128

4. riboflavin kinase, EC 2.7.1.26
   ATP + riboflavin → ADP + FMN  (cytoplasm)
   Genes: COBRAProtein603
   KEGG R00549; MetaNetX MNXR198808

5. FMN adenylyltransferase, EC 2.7.7.2
   ATP + FMN → diphosphate + FAD  (cytoplasm)
   Genes: YALI1_D33889g
   KEGG R00161; MetaNetX MNXR198814

6. acid phosphatase (secreted), EC 3.1.3.2
   FMN + H2O → phosphate + riboflavin  (extracellular)
   Genes: YALI1_C09285g or (YALI1_A12688g and COBRAProtein92 and YALI1_E38701g and COBRAProtein94 and YALI1_F30289g and YALI1_F33143g)
   KEGG R00548; MetaNetX MNXR198812

7. GTP cyclohydrolase II, EC 3.5.4.25
   3 H2O + GTP → 2 H+_p+1 + formate + 2,5-diamino-4-hydroxy-6-(5-phosphoribosylamino)pyrimidine + diphosphate  (cytoplasm)
   Genes: YALI1_E02885g
   MetaNetX MNXR198476

8. 2,5-diamino-6-ribitylamino-4(3H)-pyrimidinone 5'-phosphate deaminase, EC 3.5.4.-, 5.4.99.28
   H+_p+1 + H2O + 2,5-diamino-6-(5-phosphono)ribitylamino-4(3H)-pyrimidinone → 5-amino-6-(5-phosphoribitylamino)uracil + ammonium  (cytoplasm)
   Genes: YALI1_F16069g
   MetaNetX MNXR196257

9. 2,5-diamino-6-ribosylamino-4(3H)-pyrimidinone 5'-phosphate reductase (NADPH), EC 1.1.1.302
   H+_p+1 + 2,5-diamino-4-hydroxy-6-(5-phosphoribosylamino)pyrimidine + NADPH → 2,5-diamino-6-(5-phosphono)ribitylamino-4(3H)-pyrimidinone + NADP(+)_C21H28N7O17P3  (cytoplasm)
   Genes: YALI1_D08339g
   Rhea 27278, 27279; KEGG R09376; MetaNetX MNXR112804

10. riboflavin kinase, EC 2.7.1.26
   ATP + riboflavin → ADP + FMN  (mitochondria)
   Genes: COBRAProtein603
   KEGG R00549; MetaNetX MNXR198808

11. FMN adenylyltransferase, EC 2.7.7.2
   ATP + FMN → diphosphate + FAD  (mitochondria)
   KEGG R00161; MetaNetX MNXR198814

Genes: YALI1_F16069g, YALI1_D08339g, YALI1_B12042g, YALI1_C09285g, YALI1_A12688g, COBRAProtein92, YALI1_E38701g, COBRAProtein94, YALI1_F30289g, YALI1_F33143g, YALI1_D33889g, YALI1_E02885g, COBRAProtein603, YALI1_A12284g, YALI1_C01520g